SRR9219900.asm1 (Gibbons-Lab/2021_microbiome_course_data): Vitamin B12 and protoheme metabolism
Organism: an organism or community that the file does not name
3 reactions and 2 genes.
The model file names no subsystems; reactions are grouped by the subsystem or pathway that their identifiers have in BiGG, VMH, KEGG or MetaCyc, so a group may be only a fragment of its pathway.

1. GDOCBIK
   Adenosyl cobinamide + GTP <=> Adenosyl cobinamide phosphate + GDP + H+  (cytosol)
   Genes: k141_15_6

2. SAMU3
   S-Adenosyl-L-methionine + 7 H+ + Uroporphyrinogen III => S-Adenosyl-L-homocysteine + Precorrin-1  (cytosol)
   Genes: k141_39_31

3. ALMPC
   S-Adenosyl-L-methionine + Precorrin-1 => S-Adenosyl-L-homocysteine + Dihydrosirohydrochlorin + 8 H+  (cytosol)
   Genes: k141_39_31

Genes: k141_39_31, k141_15_6